Lactobacillus rapi DSM 19907 = JCM 15042 (Tjmoutinho/Lactobacillus): Geraniol degradation
Organism: Lentilactobacillus rapi DSM 19907 = JCM 15042
4 reactions and 2 genes.
The model file names no subsystems; reactions are grouped by the subsystem or pathway that their identifiers have in BiGG, VMH, KEGG or MetaCyc, so a group may be only a fragment of its pathway.

reaction | equation | compartment | EC | gene rule | PMID
rxn07875 | H2O + NAD + Geranial <-> NADH + 2 H+ + Geranic acid | cytosol | 1.2.1.-, 1.2.1.86 | 1423795_._5_._peg_._1132 | -
rxn07876 | H2O + NAD + (R)-(+)-Citronellal <-> NADH + 2 H+ + Citronellate | cytosol | 1.2.1.- | 1423795_._5_._peg_._1132 | -
rxn07885 | H2O + NAD + (S)-(-)-Citronellal <-> NADH + 2 H+ + Citronellate | cytosol | 1.2.1.- | 1423795_._5_._peg_._1132 | -
3-hydroxy-5-methylhex-4-enoyl-CoA:NAD+ oxidoreductase | NAD + 3-Hydroxy-5-methylhex-4-enoyl-CoA <-> NADH + H+ + 5-Methyl-3-oxo-4-hexenoyl-CoA | cytosol | 1.1.1.35 | 1423795_._5_._peg_._2525 | -